GCA_900475675.1 (dienerlab/2026_strain_course): staphylopine biosynthesis
Organism: an organism or community that the file does not name
5 reactions and 2 genes.

1. glutamine racemase (rxn00417_c0), EC 5.1.1.10, 5.1.1.1
   L-Glutamine <-> D-Glutamine  (cytosol)
   Genes: LS483403_1_1338 or LS483403_1_1451

2. serine racemase (rxn00425_c0), EC 5.1.1.10, 5.1.1.1
   L-Serine <-> D-Serine  (cytosol)
   Genes: LS483403_1_1338 or LS483403_1_1451

3. ornithine racemase (rxn00472_c0), EC 5.1.1.10, 5.1.1.1
   Ornithine <-> D-Ornithine  (cytosol)
   Genes: LS483403_1_1338 or LS483403_1_1451

4. 2-Amino-3-mercaptopropionic acid racemase (rxn00652_c0), EC 5.1.1.10, 5.1.1.1
   L-Cysteine <-> D-Cysteine  (cytosol)
   Genes: LS483403_1_1338 or LS483403_1_1451

5. amino-acid racemase (rxn05955_c0), EC 5.1.1.10, 5.1.1.1
   L-Amino acid <-> D-Amino acid  (cytosol)
   Genes: LS483403_1_1338 or LS483403_1_1451